AGORA2 Staphylococcus aureus subsp aureus WBG10049: Pyrimidine synthesis
Organism: Staphylococcus aureus subsp aureus WBG10049
23 reactions and 14 genes.

- 2 ATP + L-glutamine + Water + Bicarbonate → 2 ADP + Carbamoyl phosphate + L-glutamate + 2 proton + hydrogenphosphate in the cytosol. Carbamoyl-Phosphate Synthase (Glutamine-Hydrolysing) (EC 6.3.5.5), encoded by 585160.3.667_4.peg or 585160.3.668_1.peg.
- L-aspartate + Carbamoyl phosphate → N-Carbamoyl-L-aspartate + proton + hydrogenphosphate in the cytosol. aspartate carbamoyltransferase (EC 2.1.3.2), encoded by 585160.3.665_5.peg.
- (S)-dihydroorotate + Water ⇌ N-Carbamoyl-L-aspartate + proton in the cytosol. Dihydroorotase (EC 3.5.2.3), encoded by 585160.3.666_6.peg.
- ATP + L-glutamine + Water + UTP → ADP + CTP + L-glutamate + 2 proton + hydrogenphosphate in the cytosol. CTP Synthase (Glutamine) (EC 6.3.4.2), encoded by 585160.3.1614_19.peg.
- (S)-dihydroorotate + Ubiquinone-8 → Orotate + Ubiquinol-8 in the cytosol. dihydoorotic acid dehydrogenase (quinone8) (EC 1.3.5.2), encoded by 585160.3.2412_12.peg.
- Orotate + 5-Phospho-alpha-D-ribose 1-diphosphate → Orotidine 5-phosphate + Diphosphate in the cytosol. Orotidine-5-phosphate pyrophosphate phosphoribosyltransferase (EC 2.4.2.10), encoded by 585160.3.670_13.peg.
- proton + Orotidine 5-phosphate → Carbon dioxide + UMP in the cytosol. Orotidine-5-Phosphate Decarboxylase (EC 4.1.1.23), encoded by 585160.3.669_14.peg.
- (S)-dihydroorotate + Menaquinone 8 → Menaquinol 8 + Orotate in the cytosol. dihydroorotic acid (menaquinone-8) (EC 1.3.5.2), encoded by 585160.3.2412_12.peg.
- ATP + Uridine → ADP + proton + UMP in the cytosol. Uridine Kinase (ATP:Uridine) (EC 2.7.1.213, 2.7.1.48), encoded by SAXG_RS12040.
- Cytidine + dCTP → CMP + dCDP + proton in the cytosol. cytidine kinase (dCTP:Cytidine) (EC 2.7.1.48), encoded by SAXG_RS12040.
- Cytidine + dUTP → CMP + dUDP + proton in the cytosol. cytidine kinase (dUTP:Cytidine) (EC 2.7.1.48), encoded by SAXG_RS12040.
- Cytidine + dATP → CMP + dADP + proton in the cytosol. cytidine kinase (dATP:Cytidine) (EC 2.7.1.48), encoded by SAXG_RS12040.
- Cytidine + dGTP → CMP + dGDP + proton in the cytosol. cytidine kinase (dGTP:Cytidine) (EC 2.7.1.48), encoded by SAXG_RS12040.
- Cytidine + dTTP → CMP + dTDP + proton in the cytosol. cytidine kinase (dTTP:Cytidine) (EC 2.7.1.48), encoded by SAXG_RS12040.
- GTP + Uridine → GDP + proton + UMP in the cytosol. uridine kinase (GTP:Uridine) (EC 2.7.1.48), encoded by SAXG_RS12040.
- ITP(3-) + Uridine → proton + IDP(3-) + UMP in the cytosol. uridine kinase (ITP:Uridine) (EC 2.7.1.48), encoded by SAXG_RS12040.
- Uridine + UTP → proton + UDP + UMP in the cytosol. uridine kinase (UTP:Uridine) (EC 2.7.1.48), encoded by SAXG_RS12040.
- dCTP + Uridine → dCDP + proton + UMP in the cytosol. uridine kinase (dCTP:Uridine) (EC 2.7.1.48), encoded by SAXG_RS12040.
- dUTP + Uridine → dUDP + proton + UMP in the cytosol. uridine kinase (dUTP:Uridine) (EC 2.7.1.48), encoded by SAXG_RS12040.
- dATP + Uridine → dADP + proton + UMP in the cytosol. uridine kinase (dATP:Uridine) (EC 2.7.1.48), encoded by SAXG_RS12040.
- dGTP + Uridine → dGDP + proton + UMP in the cytosol. uridine kinase (dGTP:Uridine) (EC 2.7.1.48), encoded by SAXG_RS12040.
- dTTP + Uridine → dTDP + proton + UMP in the cytosol. uridine kinase (dTTP:Uridine) (EC 2.7.1.48), encoded by SAXG_RS12040.
- alpha-D-Ribose 5-phosphate + uracil ⇌ Water + Pseudouridine 5-phosphate in the cytosol. yUMP synthetase (EC 4.2.1.70), encoded by (SAXG_RS10095 and SAXG_RS14790) or (unknown gene and SAXG_RS11465 and SAXG_RS12690 and unknown gene and SAXG_RS09730 and unknown gene).

Genes: 585160.3.665_5.peg, 585160.3.667_4.peg, 585160.3.668_1.peg, 585160.3.1614_19.peg, 585160.3.2412_12.peg, 585160.3.666_6.peg, 585160.3.669_14.peg, 585160.3.670_13.peg, SAXG_RS12040, SAXG_RS10095, SAXG_RS14790, SAXG_RS11465, SAXG_RS12690, SAXG_RS09730